One subsystem of bg11-EX_photon_e:127.48-control_30Context_Model (extrevaro/e-merlin), a genome-scale metabolic model of an organism or community that the file does not name: 12 reactions and 11 genes.
The model file names no subsystems; reactions are grouped by the subsystem or pathway that their identifiers have in BiGG, VMH, KEGG or MetaCyc, so a group may be only a fragment of its pathway.

reaction | equation | compartment | EC | gene rule | PMID
2-amino-4-hydroxy-6-hydroxymethyldihydropteridine diphosphokinase | ATP C10H12N5O13P3 + 2 Amino 4 hydroxy 6 hydroxymethyl 7 8 dihydropteridine C7H9N5O2 -> H+ + AMP C10H12N5O7P + 2 Amino 4 hydroxy 6 hydroxymethyl 7 8 dihydropteridine diphosphate C7H8N5O8P2 | cytosol | - | SGL_RS02755 | -
Dihydropteroate synthase | 2 Amino 4 hydroxy 6 hydroxymethyl 7 8 dihydropteridine diphosphate C7H8N5O8P2 + 4-Aminobenzoate -> Diphosphate + Dihydropteroate | cytosol | 2.5.1.15 | SGL_RS05470 | -
Aminomethyltransferase | H+ + 5-Formyltetrahydrofolate <-> H2O + 5,10-Methenyltetrahydrofolate | cytosol | 2.1.2.10 | SGL_RS12745 | -
Methenyltetrahydrofolate cyclohydrolase | H2O + 5,10-Methenyltetrahydrofolate <-> H+ + 10-Formyltetrahydrofolate | cytosol | 1.5.1.15, 3.5.4.9 | SGL_RS13155 | -
Formyltetrahydrofolate deformylase | H2O + 10-Formyltetrahydrofolate -> H+ + 5,6,7,8-Tetrahydrofolate + Formate | cytosol | 3.5.1.10 | SGL_RS13830 | -
Formate-tetrahydrofolate ligase | ATP C10H12N5O13P3 + 5,6,7,8-Tetrahydrofolate + Formate -> ADP C10H12N5O10P2 + Phosphate + 10-Formyltetrahydrofolate | cytosol | 6.3.4.3 | - | -
TetrahydrofolateL glutamate gamma ligase  ADP forming | ATP C10H12N5O13P3 + L-Glutamate + 5,6,7,8-Tetrahydrofolate <-> ADP C10H12N5O10P2 + H+ + Phosphate + Tetrahydrofolyl Glu 2 C24H27N8O9 | cytosol | 6.3.2.17 | SGL_RS08710 | -
Glycine Cleavage System | NAD+ + 5,6,7,8-Tetrahydrofolate + Glycine -> NADH + CO2 + Ammonium + 5,10-Methylenetetrahydrofolate | cytosol | 1.4.4.2, 1.8.1.4, 2.1.2.10 | SGL_RS07170 and SGL_RS11955 and SGL_RS12745 | -
5,10-methylenetetrahydrofolate reductase (NADH) | 2 H+ + NADH + 5,10-Methylenetetrahydrofolate -> NAD+ + 5-Methyltetrahydrofolate | cytosol | 1.5.1.20 | SGL_RS07805 | -
Methylenetetrahydrofolate dehydrogenase (NADP) | NADP+ + 5,10-Methylenetetrahydrofolate -> NADPH + 5,10-Methenyltetrahydrofolate | cytosol | 1.5.1.5 | SGL_RS13155 | -
Methylenetetrahydrofolate dehydrogenase  NAD | NAD+ + 5,10-Methylenetetrahydrofolate -> NADH + 5,10-Methenyltetrahydrofolate | cytosol | 1.5.1.15 | SGL_RS12965 | -
Glycolaldehyde dehydrogenase | H2O + NAD+ + Glycolaldehyde -> 2 H+ + NADH + Glycolate C2H3O3 | cytosol | 1.2.1.21 | SGL_RS15360 | -

Genes: SGL_RS02755, SGL_RS05470, SGL_RS12745, SGL_RS13830, SGL_RS07805, SGL_RS13155, SGL_RS12965, SGL_RS08710, SGL_RS15360, SGL_RS07170, SGL_RS11955

Subsystem: Folate Metabolism